Polyketide sugar unit biosynthesis in Prochlorococcus marinus (strain MIT 9313)
Subsystem of Path2Models BMID000000140492, a genome-scale metabolic model of Prochlorococcus marinus (strain MIT 9313). It holds 4 reactions and 6 genes.
The model assigns no subsystems; reactions are grouped by the KEGG pathway of their KEGG reaction, so a group may be only a fragment of its pathway. Arrows are two-way because the pipeline did not curate directions.

- H(+) + dTDP-4-dehydro-6-deoxy-L-mannose(2-) + NADPH <=> NADP(+) + dTDP-6-deoxy-beta-L-mannose in the intracellular. dTDP-6-deoxy-L-talose:NADP+ 4-oxidoreductase (EC 1.1.1.133, 1.1.1.134), encoded by PMT0114.
- dTDP-4-dehydro-6-deoxy-L-mannose(2-) <=> dTDP-4-dehydro-6-deoxy-alpha-D-glucose in the intracellular. dTDP-4-dehydro-6-deoxy-D-glucose 3,5-epimerase (EC 5.1.3.13), encoded by PMT0113.
- H2O + dTDP-4-dehydro-6-deoxy-alpha-D-glucose <=> dTDP-alpha-D-glucose in the intracellular. dTDPglucose 4,6-hydro-lyase (EC 4.2.1.46), encoded by PMT0115 or PMT1958.
- H(+) + diphosphate(3-) + dTDP-alpha-D-glucose <=> H(+) + dTTP(3-) + alpha-D-glucose 1-phosphate(2-) in the intracellular. dTTP:alpha-D-glucose-1-phosphate thymidylyltransferase (EC 2.7.7.24, 2.7.7.33), encoded by PMT0084 or PMT0112.